TCA cycle in an organism or community that the file does not name
Subsystem of SRR9219873.asm1 (Gibbons-Lab/2021_microbiome_course_data), a genome-scale metabolic model of an organism or community that the file does not name. It holds 4 reactions and 8 genes.
The model file names no subsystems; reactions are grouped by the subsystem or pathway that their identifiers have in BiGG, VMH, KEGG or MetaCyc, so a group may be only a fragment of its pathway.

1. FRD5, EC 1.3.99.1
   Fumarate + Menaquinol 6 -> Menaquinone 6 + Succinate  (cytosol)
   Genes: k141_129_152

2. Pyruvate carboxylase, EC 6.4.1.1
   ATP + Bicarbonate + Pyruvate -> ADP + H+ + Oxaloacetate + Phosphate  (cytosol)
   Genes: k141_109_18 or k141_109_19

3. Pyruvate dehydrogenase (dihydrolipoamide dehydrogenase) reversible, EC 1.8.1.4
   Dihydrolipoamide + NAD+ -> H+ + Lipoamide + NADH  (cytosol)
   Genes: k141_101_288 or k141_120_47 or k141_128_83 or k141_73_96

4. Oxoglutarate dehydrogenase (lipoamide), EC 1.2.4.2
   2-Oxoglutarate + H+ + Lipoamide <-> CO2 + S Succinyldihydrolipoamide  (cytosol)
   Genes: k141_23_123

Genes: k141_23_123, k141_129_152, k141_109_18, k141_109_19, k141_101_288, k141_120_47, k141_128_83, k141_73_96